One subsystem of I46 (AGStecher/OMM12-Resource), a genome-scale metabolic model of [Clostridium] innocuum: 51 reactions and 6 genes.

- H+ + NADH + (2E)-Dodecenoyl-[acp] -> NAD + Dodecanoyl-ACP in the cytosol. Dodecanoyl-[acyl-carrier protein]:malonyl-CoA C-acyltransferase(decarboxylating, oxoacyl- and enoyl-reducing) (EC 1.3.1.9), encoded by QQR25550_1 or QQR25551_1 or QQR25554_1.
- H+ + Dodecanoyl-ACP + Malonyl-acyl-carrierprotein- -> CO2 + 3-oxotetradecanoyl-acp + ACP in the cytosol. dodecanoyl-[acyl-carrier-protein]:malonyl-[acyl-carrier-protein] C-acyltransferase (decarboxylating) (EC 2.3.1.179, 2.3.1.41), encoded by QQR25550_1 or QQR25554_1 or QQR25555_1.
- H2O + Dodecanoyl-ACP -> H+ + ACP + ddca in the cytosol. Dodecanoyl-[acyl-carrier-protein] hydrolase (EC 3.1.2.21), encoded by QQR25467_1 or QQR27351_1.
- (R)-3-Hydroxybutanoyl-[acyl-carrier protein] -> H2O + But-2-enoyl-[acyl-carrier protein] in the cytosol. (3R)-3-Hydroxybutanoyl-[acyl-carrier-protein] hydro-lyase (EC 4.2.1.59, 4.2.1.58, 4.2.1.60, 4.2.1.61), no gene assigned.
- H+ + NADH + But-2-enoyl-[acyl-carrier protein] -> NAD + Butyryl-ACP in the cytosol. Butyryl-[acyl-carrier protein]:malonyl-CoA C-acyltransferase(decarboxylating, oxoacyl- and enoyl-reducing) (EC 1.3.1.9), encoded by QQR25550_1 or QQR25551_1 or QQR25554_1.
- H+ + Butyryl-ACP + Malonyl-acyl-carrierprotein- -> CO2 + 3-Oxohexanoyl-[acp] + ACP in the cytosol. butyryl-[acyl-carrier protein]:malonyl-[acyl-carrier-protein] C-acyltransferase (decarboxylating) (EC 2.3.1.179, 2.3.1.41), encoded by QQR25550_1 or QQR25554_1 or QQR25555_1.
- (R)-3-Hydroxyacyl-[acyl-carrier protein] <-> H2O + But-2-enoyl-[acyl-carrier protein] in the cytosol. 3-hydroxyacyl-[acyl-carrier-protein] dehydratase (n-C4:0) (EC 4.2.1.59, 4.2.1.58, 4.2.1.60, 4.2.1.61), no gene assigned.
- D-3-Hydroxyhexanoyl-[acp] <-> H2O + (2E)-Hexenoyl-[acp] in the cytosol. (3R)-3-Hydroxybutanoyl-[acyl-carrier-protein] hydro-lyase (EC 2.3.1.86), encoded by QQR25550_1 or QQR25554_1.
- H+ + NADH + (2E)-Hexenoyl-[acp] -> NAD + Hexanoyl-ACP in the cytosol. Hexanoyl-[acyl-carrier protein]:malonyl-CoA C-acyltransferase(decarboxylating, oxoacyl- and enoyl-reducing) (EC 1.3.1.9), encoded by QQR25550_1 or QQR25551_1 or QQR25554_1.
- H+ + Hexanoyl-ACP + Malonyl-acyl-carrierprotein- -> CO2 + 3-oxooctanoyl-acp + ACP in the cytosol. hexanoyl-[acyl-carrier protein]:malonyl-[acyl-carrier-protein] C-acyltransferase (decarboxylating) (EC 2.3.1.179, 2.3.1.41), encoded by QQR25550_1 or QQR25554_1 or QQR25555_1.
- R-3-hydroxypalmitoyl-acyl-carrierprotein- <-> H2O + (2E)-Hexadecenoyl-[acp] in the cytosol. (3R)-3-Hydroxypalmitoyl-[acyl-carrier-protein] hydro-lyase (EC 2.3.1.86), encoded by QQR25550_1 or QQR25554_1.
- H+ + NADH + (2E)-Hexadecenoyl-[acp] -> NAD + hexadecanoyl-acp in the cytosol. Hexadecanoyl-[acyl-carrier protein]:malonyl-CoA C-acyltransferase(decarboxylating, oxoacyl- and enoyl-reducing) (EC 1.3.1.9), encoded by QQR25550_1 or QQR25551_1 or QQR25554_1.
- H+ + NADH + (2E)-Hexadecenoyl-[acp] -> NAD + Palmitoyl-ACP in the cytosol. trans hexadecenoyl-[acp] reductase (EC 1.3.1.9), encoded by QQR25551_1.
- H+ + Malonyl-acyl-carrierprotein- + Palmitoyl-ACP -> CO2 + ACP + 3-Oxooctadecanoyl-[acyl-carrier protein] in the cytosol. 3-oxoacyl-[acyl-carrier-protein] synthase (n-C18:0) (EC 2.3.1.179, 2.3.1.41), encoded by QQR25555_1.
- (R)-3-Hydroxydecanoyl-[acyl-carrier protein] <-> H2O + (2E)-Decenoyl-[acp] in the cytosol. (3R)-3-Hydroxybutanoyl-[acyl-carrier-protein] hydro-lyase (EC 2.3.1.86), encoded by QQR25550_1 or QQR25554_1.
- H+ + NADH + (2E)-Decenoyl-[acp] -> NAD + Decanoyl-ACP in the cytosol. Decanoyl-[acyl-carrier protein]:malonyl-CoA C-acyltransferase(decarboxylating, oxoacyl- and enoyl-reducing) (EC 1.3.1.9), encoded by QQR25550_1 or QQR25551_1 or QQR25554_1.
- H+ + Decanoyl-ACP + Malonyl-acyl-carrierprotein- -> CO2 + 3-oxododecanoyl-acp + ACP in the cytosol. Decanoyl-[acyl-carrier protein]:malonyl-[acyl-carrier-protein] C-acyltransferase (decarboxylating) (EC 2.3.1.179, 2.3.1.41), encoded by QQR25550_1 or QQR25554_1 or QQR25555_1.
- H2O + Decanoyl-ACP -> H+ + ACP + Decanoate in the cytosol. fatty-acyl-ACP hydrolase (EC 3.1.2.14), no gene assigned.
- (R)-3-Hydroxyoctanoyl-[acyl-carrier protein] -> H2O + (2E)-Octenoyl-[acp] in the cytosol. (3R)-3-Hydroxybutanoyl-[acyl-carrier-protein] hydro-lyase (EC 2.3.1.86), encoded by QQR25550_1 or QQR25554_1.
- H+ + NADH + (2E)-Octenoyl-[acp] -> NAD + Octanoyl-ACP in the cytosol. Octanoyl-[acyl-carrier protein]:malonyl-CoA C-acyltransferase(decarboxylating, oxoacyl- and enoyl-reducing) (EC 1.3.1.9), encoded by QQR25550_1 or QQR25551_1 or QQR25554_1.
- H+ + Octanoyl-ACP + Malonyl-acyl-carrierprotein- -> CO2 + 3-oxodecanoyl-acp + ACP in the cytosol. Octanoyl-[acyl-carrier protein]:malonyl-[acyl-carrier-protein] C-acyltransferase (decarboxylating) (EC 2.3.1.179, 2.3.1.41), encoded by QQR25550_1 or QQR25554_1 or QQR25555_1.
- H2O + Octanoyl-ACP -> H+ + ACP + octanoate in the cytosol. fatty-acyl-ACP hydrolase (EC 3.1.2.14), no gene assigned.
- HMA <-> H2O + (2E)-Tetradecenoyl-[acp] in the cytosol. (3R)-3-Hydroxypalmitoyl-[acyl-carrier-protein] hydro-lyase (EC 2.3.1.86), encoded by QQR25550_1 or QQR25554_1.
- H+ + NADH + (2E)-Tetradecenoyl-[acp] -> NAD + Myristoyl-ACP in the cytosol. Tetradecanoyl-[acyl-carrier protein]:malonyl-CoA C-acyltransferase(decarboxylating, oxoacyl- and enoyl-reducing) (EC 1.3.1.9), encoded by QQR25550_1 or QQR25551_1 or QQR25554_1.
- H+ + Myristoyl-ACP + Malonyl-acyl-carrierprotein- -> CO2 + 3-oxohexadecanoyl-acp + ACP in the cytosol. Tetradecanoyl-[acyl-carrier protein]:malonyl-[acyl-carrier-protein] C-acyltransferase (decarboxylating) (EC 2.3.1.179, 2.3.1.41), encoded by QQR25550_1 or QQR25554_1 or QQR25555_1.
- H2O + Myristoyl-ACP -> H+ + ACP + Myristic acid in the cytosol. fatty-acyl-ACP hydrolase (EC 3.1.2.14), no gene assigned.
- H+ + NADH + trans-2,3-Dehydroacyl-[acyl-carrier protein] -> NAD + Acyl-[acyl-carrier protein] in the cytosol. acyl-[acyl-carrier-protein]:NAD+ oxidoreductase (EC 1.3.1.9), encoded by QQR25551_1.
- R-3-hydroxypalmitoyl-acyl-carrierprotein- <-> H2O + 2-Hexadecenoyl-[acyl-carrier protein] in the cytosol. (3R)-3-Hydroxypalmitoyl-[acyl-carrier protein] hydro-lyase (EC 4.2.1.59, 4.2.1.58, 4.2.1.60, 4.2.1.61), no gene assigned.
- H+ + NADH + (2E)-Octadecenoyl-[acp] -> NAD + Stearoyl-[acyl-carrier protein] in the cytosol. rxn07579 (EC 1.3.1.9), encoded by QQR25551_1.
- H2O + Stearoyl-[acyl-carrier protein] -> H+ + ACP + ocdca in the cytosol. RXN-9548 (EC 3.1.2.14), no gene assigned.
- (R)-3-hydroxy-cis-dodec-5-enoyl-[acyl-carrier protein] -> H2O + trans-3-cis-5-dodecenoyl-[acyl-carrier protein] in the cytosol. 3-hydroxyacyl-[acyl-carrier-protein] dehydratase (n-C12:1) (EC 4.2.1.59, 4.2.1.58, 4.2.1.60, 4.2.1.61), no gene assigned.
- H+ + NADH + trans-3-cis-5-dodecenoyl-[acyl-carrier protein] <-> NAD + cis-dodec-5-enoyl-[acyl-carrier protein] in the cytosol. enoyl-[acyl-carrier-protein] reductase (NADH) (n-C12:1) (EC 1.3.1.9), encoded by QQR25551_1.
- H+ + Malonyl-acyl-carrierprotein- + cis-dodec-5-enoyl-[acyl-carrier protein] -> CO2 + ACP + 3-oxo-cis-myristol-7-eoyl-[acyl-carrier protein] in the cytosol. 3-oxoacyl-[acyl-carrier-protein] synthase (n-C14:1) (EC 2.3.1.179, 2.3.1.41), encoded by QQR25555_1.
- (R)-3-hydroxy-cis-myristol-7-eoyl-[acyl-carrier protein] -> H2O + trans-3-cis-7-myristoleoyl-[acyl-carrier protein] in the cytosol. 3-hydroxyacyl-[acyl-carrier-protein] dehydratase (n-C14:1) (EC 4.2.1.59, 4.2.1.58, 4.2.1.60, 4.2.1.61), no gene assigned.
- H+ + NADH + trans-3-cis-7-myristoleoyl-[acyl-carrier protein] <-> NAD + Tetradecenoyl-ACP in the cytosol. enoyl-[acyl-carrier-protein] reductase (NADH) (n-C14:1) (EC 1.3.1.9), encoded by QQR25551_1.
- H+ + Malonyl-acyl-carrierprotein- + Tetradecenoyl-ACP -> CO2 + ACP + 3-oxo-cis-palm-9-eoyl-[acyl-carrier protein] in the cytosol. 3-oxoacyl-[acyl-carrier-protein] synthase (n-C16:1) (EC 2.3.1.179, 2.3.1.41), encoded by QQR25555_1.
- (R)-3-hydroxy-cis-palm-9-eoyl-[acyl-carrier protein] -> H2O + trans-3-cis-9-palmitoleoyl-[acyl-carrier protein] in the cytosol. 3-hydroxyacyl-[acyl-carrier-protein] dehydratase (n-C16:1) (EC 4.2.1.59, 4.2.1.58, 4.2.1.60, 4.2.1.61), no gene assigned.
- H+ + NADH + trans-3-cis-9-palmitoleoyl-[acyl-carrier protein] <-> NAD + Hexadecenoyl-ACP in the cytosol. enoyl-[acyl-carrier-protein] reductase (NADH) (n-C16:1) (EC 1.3.1.9), encoded by QQR25551_1.
- H+ + Malonyl-acyl-carrierprotein- + Hexadecenoyl-ACP -> CO2 + ACP + 3-oxo-cis-vacc-11-enoyl-[acyl-carrier protein] in the cytosol. 3-oxoacyl-[acyl-carrier-protein] synthase (n-C18:1) (EC 2.3.1.179, 2.3.1.41), encoded by QQR25555_1.
- R-3-Hydroxyoctadecanoyl-acyl-carrierprotein- -> H2O + trans-octadec-2-enoyl-[acyl-carrier protein] in the cytosol. 3-hydroxyacyl-[acyl-carrier-protein] dehydratase (n-C18:0) (EC 4.2.1.59, 4.2.1.58, 4.2.1.60, 4.2.1.61), no gene assigned.
- (R)-3-hydroxy-cis-vacc-11-enoyl-[acyl-carrier protein] -> H2O + trans-3-cis-11-vacceoyl-[acyl-carrier protein] in the cytosol. 3-hydroxyacyl-[acyl-carrier-protein] dehydratase (n-C18:1) (EC 4.2.1.59, 4.2.1.58, 4.2.1.60, 4.2.1.61), no gene assigned.
- H+ + NADH + trans-3-cis-11-vacceoyl-[acyl-carrier protein] <-> NAD + Octadecenoyl-ACP in the cytosol. enoyl-[acyl-carrier-protein] reductase (NADH) (n-C18:1) (EC 1.3.1.9), encoded by QQR25551_1.
- H+ + Malonyl-acyl-carrierprotein- + cis-dec-3-enoyl-[acyl-carrier protein] -> CO2 + ACP + 3-oxo-cis-dodec-5-enoyl-[acyl-carrier protein] in the cytosol. 3-oxoacyl-[acyl-carrier-protein] synthase (n-C12:1) (EC 2.3.1.179, 2.3.1.41), encoded by QQR25555_1.
- H2O + Octadecanoyl-ACP -> H+ + ACP + ocdca in the cytosol. fatty-acyl-ACP hydrolase (EC 3.1.2.14), no gene assigned.
- 12 H+ + 8 NADPH + 4 Malonyl-acyl-carrierprotein- + Iso-C6:0 ACP -> 4 H2O + 4 CO2 + 8 NADP + 4 ACP + Iso-C14:0 ACP in the cytosol. b-ketoacyl synthetase (Iso-C14:0) (EC 2.3.1.179, 2.3.1.41), encoded by QQR25555_1.
- 12 H+ + 8 NADPH + 4 Malonyl-acyl-carrierprotein- + Iso-C7:0 ACP -> 4 H2O + 4 CO2 + 8 NADP + 4 ACP + iso-C15:0 ACP in the cytosol. b-ketoacyl synthetase (Iso-C15:0) (EC 2.3.1.179, 2.3.1.41), encoded by QQR25555_1.
- 15 H+ + 10 NADPH + 5 Malonyl-acyl-carrierprotein- + Fatty Acid (n-C5:0 ACP) -> 5 H2O + 5 CO2 + 10 NADP + 5 ACP + pentadecanoyl-ACP (n-C15:0ACP) in the cytosol. b-ketoacyl synthetase (C15:0) (EC 2.3.1.179, 2.3.1.41), encoded by QQR25555_1.
- 15 H+ + 10 NADPH + 5 Malonyl-acyl-carrierprotein- + Iso-C6:0 ACP -> 5 H2O + 5 CO2 + 10 NADP + 5 ACP + Iso-C16:0 ACP in the cytosol. b-ketoacyl synthetase (Iso-C16:0) (EC 2.3.1.179, 2.3.1.41), encoded by QQR25555_1.
- 18 H+ + 12 NADPH + 6 Malonyl-acyl-carrierprotein- + Fatty Acid (n-C5:0 ACP) -> 6 H2O + 6 CO2 + 12 NADP + 6 ACP + heptadecanoyl-ACP (n-C17:0ACP) in the cytosol. b-ketoacyl synthetase (C17:0) (EC 2.3.1.179, 2.3.1.41), encoded by QQR25555_1.
- H+ + Malonyl-acyl-carrierprotein- -> CO2 + Acetyl-ACP in the cytosol. MALONYL-ACPDECARBOX-RXN (EC 2.3.1.179, 2.3.1.41), encoded by QQR25555_1.
- H+ + Malonyl-acyl-carrierprotein- + Acetyl-ACP -> CO2 + Acetoacetyl-ACP + ACP in the cytosol. Acyl-[acyl-carrier-protein]:malonyl-[acyl-carrier-protein] C-acyltransferase (decarboxylating) (EC 2.3.1.179, 2.3.1.41), encoded by QQR25550_1 or QQR25554_1 or QQR25555_1.

Genes: QQR25550_1, QQR25551_1, QQR25554_1, QQR25555_1, QQR25467_1, QQR27351_1

Subsystem: palmitoleate biosynthesis I (from (5Z)-dodec-5-enoate)